One subsystem of Methanosarcina barkeri MS_GCF_000970025.1.seed (wupeng1998/PEAR), a genome-scale metabolic model of Methanosarcina barkeri MS: 15 reactions and 25 genes.
The model file names no subsystems; reactions are grouped by the subsystem or pathway that their identifiers have in BiGG, VMH, KEGG or MetaCyc, so a group may be only a fragment of its pathway.

1. ATP:pyruvate 2-O-phosphotransferase, EC 2.7.1.40
   ATP + Pyruvate → ADP + Phosphoenolpyruvate + H+  (cytosol)
   Genes: pyk [WP_048123500.1]

2. 2-phospho-D-glycerate hydro-lyase (phosphoenolpyruvate-forming), EC 4.2.1.11
   2-Phospho-D-glycerate ⇌ H2O + Phosphoenolpyruvate  (cytosol)
   Genes: eno [WP_048155744.1]

3. 2-Phospho-D-glycerate 2,3-phosphomutase, EC 5.4.2.1, 5.4.2.11, 5.4.2.12
   2-Phospho-D-glycerate ⇌ 3-Phosphoglycerate  (cytosol)
   Genes: MSBRM_RS10855 [WP_048116966.1] or gpmI [WP_048157056.1] or gpmI [WP_048156508.1]

4. ATP:3-phospho-D-glycerate 1-phosphotransferase, EC 2.7.2.3
   ATP + 3-Phosphoglycerate ⇌ ADP + 1,3-Bisphospho-D-glycerate  (cytosol)
   Genes: MSBRM_RS10175 [WP_048155592.1] or MSBRM_RS13330 [WP_048121056.1]

5. D-Glyceraldehyde-3-phosphate:NAD+ oxidoreductase(phosphorylating), EC 1.2.1.12, 1.2.1.59
   NAD + Phosphate + Glyceraldehyde3-phosphate ⇌ NADH + H+ + 1,3-Bisphospho-D-glycerate  (cytosol)
   Genes: MSBRM_RS10165 [WP_048117217.1] or MSBRM_RS11820 [WP_048116556.1]

6. D-Glyceraldehyde-3-phosphate:NADP+ oxidoreductase(phosphorylating), EC 1.2.1.13, 1.2.1.59
   NADPH + H+ + 1,3-Bisphospho-D-glycerate → NADP + Phosphate + Glyceraldehyde3-phosphate  (cytosol)
   Genes: MSBRM_RS10165 [WP_048117217.1] or MSBRM_RS11820 [WP_048116556.1]

7. D-glyceraldehyde-3-phosphate aldose-ketose-isomerase, EC 5.3.1.1
   Glyceraldehyde3-phosphate ⇌ Glycerone-phosphate  (cytosol)
   Genes: tpiA [WP_048120776.1]

8. Ethanol:NAD+ oxidoreductase, EC 1.1.1.1, 1.1.1.71
   NAD + Ethanol ⇌ NADH + H+ + Acetaldehyde  (cytosol)
   Genes: MSBRM_RS01440 [WP_048120413.1] or MSBRM_RS20960 [WP_048120422.1] or WP_203225583.1 or MSBRM_RS08890 [WP_048117709.1]

9. rxn00544, EC 4.1.1.1
   TPP + Acetaldehyde ⇌ 2-Hydroxyethyl-ThPP  (cytosol)
   Genes: MSBRM_RS02515 [WP_048156715.1]

10. Acetaldehyde:NAD+ oxidoreductase, EC 1.2.1.3, 1.2.1.5
   H2O + NAD + Acetaldehyde → NADH + Acetate + 2 H+  (cytosol)
   Genes: MSBRM_RS06630 [WP_048155119.1]

11. Acetate:CoA ligase (ADP-forming), EC 6.2.1.13
   ATP + CoA + Acetate → ADP + Phosphate + Acetyl-CoA  (cytosol)
   Genes: MSBRM_RS04905 [WP_048154850.1] or MSBRM_RS13390 [WP_141706379.1]

12. Acetate:CoA ligase (AMP-forming), EC 6.2.1.1
   ATP + CoA + Acetate → PPi + AMP + Acetyl-CoA + H+  (cytosol)
   Genes: MSBRM_RS11935 [WP_048116506.1]

13. pyruvate:thiamin diphosphate acetaldehydetransferase (decarboxylating), EC 1.2.4.1, 2.2.1.6, 4.1.1.1
   Pyruvate + TPP + H+ → CO2 + 2-Hydroxyethyl-ThPP  (cytosol)
   Genes: MSBRM_RS02515 [WP_048156715.1] or (ilvN [WP_048121402.1] and MSBRM_RS14510 [WP_048156171.1])

14. pyruvate:ferredoxin 2-oxidoreductase (CoA-acetylating), EC 1.2.7.-, 1.2.7.1
   CoA + Pyruvate + 2 Oxidizedferredoxin → CO2 + Acetyl-CoA + H+ + 2 Reducedferredoxin  (cytosol)
   Genes: porD [WP_048122594.1] or MSBRM_RS08475 [WP_048117837.1] or porB [WP_048122598.1] or porA [WP_048122596.1] or MSBRM_RS18455 [WP_048122592.1]

15. alpha-D-Glucose 1-phosphate 1,6-phosphomutase, EC 5.4.2.2, 5.4.2.5
   D-glucose-6-phosphate → Glucose-1-phosphate  (cytosol)

Subsystem: Glycolysis / Gluconeogenesis